1055527.3 (emmamglass/PATHGENN): Propanoate metabolism
Organism: Helicobacter pylori ELS37
6 reactions and 13 genes.
The model file names no subsystems; reactions are grouped by the subsystem or pathway that their identifiers have in BiGG, VMH, KEGG or MetaCyc, so a group may be only a fragment of its pathway.
Gene identifiers with a prefix, such as hpe:HPELS_04740, appear to be sequence matches in KEGG and can belong to other species.

1. ATP:propanoate adenyltransferase, EC 6.2.1.1, 6.2.1.17
   Propionate + ATP -> Propionyladenylate + PPi  (cytosol)
   Genes: hpe:HPELS_04740 or lok:Loa_02491

2. Propionyladenylate:Coa Propionyltransferase, EC 6.2.1.1, 6.2.1.17
   CoA + Propionyladenylate <-> AMP + H+ + Propionyl-CoA  (cytosol)
   Genes: hpe:HPELS_04740 or lok:Loa_02491

3. PTAALT-RXN, EC 2.3.1.-, 2.3.1.222, 2.3.1.8
   Propionyl-CoA + Phosphate <-> Propionyl phosphate + CoA  (cytosol)
   Genes: hpj:jhp_0841 or heb:U063_0771 or hcn:HPB14_04405

4. ATP:propanoate phosphotransferase, EC 2.7.2.1, 2.7.2.15
   ATP + Propionate <-> ADP + Propionyl phosphate  (cytosol)
   Genes: hpm:HPSJM_04590 or hpyo:HPOK113_0910 or hpy:HP0903m

5. 2-oxobutanoate:ferredoxin 2-oxidoreductase (CoA-propanoylating), EC 1.2.7.1, 1.2.7.2
   2-Oxobutyrate + CoA + 2 Oxidizedferredoxin <-> CO2 + H+ + Propionyl-CoA + 2 Reducedferredoxin  (cytosol)
   Genes: hpy:HP1109 or hpy:HP1108 or hpe:HPELS_01115 or hpe:HPELS_01120

6. 2-Methylisocitrate Dehydratase, EC 4.2.1.99
   cis-2-Methylaconitate + H2O <-> Methylisocitrate  (cytosol)
   Genes: hpe:HPELS_02615

Genes: hpj:jhp_0841, heb:U063_0771, hcn:HPB14_04405, hpe:HPELS_04740, lok:Loa_02491, hpy:HP1109, hpy:HP1108, hpe:HPELS_01115, hpe:HPELS_01120, hpe:HPELS_02615, hpm:HPSJM_04590, hpyo:HPOK113_0910, hpy:HP0903m